# Cardiolipin Biosynthesis CL(20:4(5Z,8Z,11Z,14Z)/22:5(7Z,10Z,13Z,16Z,19Z)/20:2(11Z,14Z)/22:5(4Z,7Z,10Z,13Z,16Z)) (SMP0341761)

Organism: Mus musculus
Category: Metabolite Pathway / Metabolic

## Summary
Cardiolipin (CL) is an important component of the inner mitochondrial membrane where it constitutes about 20% of the total lipid composition. It is essential for the optimal function of numerous enzymes that are involved in mitochondrial energy metabolism (Wikipedia). Cardiolipin biosynthesis occurs mainly in the mitochondria, but there also exists an alternative synthesis route for CDP-diacylglycerol that takes place in the endoplasmic reticulum. This second route may supplement this pathway. All membrane-localized enzymes are coloured dark green in the image. First, dihydroxyacetone phosphate (or glycerone phosphate) from glycolysis is used by the cytosolic enzyme glycerol-3-phosphate dehydrogenase [NAD(+)] to synthesize sn-glycerol 3-phosphate. Second, the mitochondrial outer membrane enzyme glycerol-3-phosphate acyltransferase esterifies an acyl-group to the sn-1 position of sn-glycerol 3-phosphate to form 1-acyl-sn-glycerol 3-phosphate (lysophosphatidic acid or LPA). Third, the enzyme 1-acyl-sn-glycerol-3-phosphate acyltransferase converts LPA into phosphatidic acid (PA or 1,2-diacyl-sn-glycerol 3-phosphate) by esterifying an acyl-group to the sn-2 position of the glycerol backbone. PA is then transferred to the inner mitochondrial membrane to continue cardiolipin synthesis. Fourth, magnesium-dependent phosphatidate cytidylyltransferase catalyzes the conversion of PA into CDP-diacylglycerol. Fifth, CDP-diacylglycerol--glycerol-3-phosphate 3-phosphatidyltransferase synthesizes phosphatidylglycerophosphate (PGP). Sixth, phosphatidylglycerophosphatase and protein-tyrosine phosphatase dephosphorylates PGP to form phosphatidylglycerol (PG). Last, cardiolipin synthase catalyzes the synthesis of cardiolipin by transferring a phosphatidyl group from a second CDP-diacylglycerol to PG. It requires a divalent metal cation cofactor.

## References
PMID 3027100, PMID 3755721, PMID 3015943, PMID 1721057, PMID 16682971, PMID 16141072